Biosynthesis of amino acids - Candidatus Carsonella ruddii PC
KEGG pathway crv01230
Organism: Candidatus Carsonella ruddii PC (Prokaryotes > Bacteria > other Gammaproteobacteria > Carsonella)
Projected from a reference pathway through KEGG orthologs, so not all of it need apply to this organism.
Class: Pathway map

This map presents a modular architecture of the biosynthesis pathways of twenty amino acids, which may be viewed as consisting of the core part and its extensions. The core part is the KEGG module for conversion of three-carbon compounds from glyceraldehyde-3P to pyruvate, together with the pathways around serine and glycine. This KEGG module is the most conserved one in the KEGG MODULE database and is found in almost all the completely sequenced genomes. The extensions are the pathways containing the reaction modules RM001, RM033, RM032, and RM002 for biosynthesis of branched-chain amino acids (left) and basic amino acids (bottom), and the pathways for biosynthesis of histidine and aromatic amino acids (top right). It is interesting to note that the so-called essential amino acids that cannot be synthesized in human and other organisms generally appear in these extensions. Furthermore, the bottom extension of basic amino acids appears to be most divergent containing multiple pathways for lysine biosynthesis and multiple gene sets for arginine biosynthesis.

Valine/isoleucine biosynthesis, pyruvate => valine / 2-oxobutanoate => isoleucine (module M00019, partly present)
Step 1: Pyruvate => (S)-2-Acetolactate. (S)-2-Acetolactate + CO2 <=> 2 Pyruvate (R00226, EC 2.2.1.6). Catalysed by acetolactate synthase I/II/III large subunit: ilvI (A357_0155).
Step 2: (S)-2-Acetolactate <=> 3-Hydroxy-3-methyl-2-oxobutanoic acid (R05071, EC 1.1.1.86). Catalysed by ketol-acid reductoisomerase: ilvC (A357_0153).
Step 3: 3-Hydroxy-3-methyl-2-oxobutanoic acid => (R)-2,3-Dihydroxy-3-methylbutanoate. (R)-2,3-Dihydroxy-3-methylbutanoate + NADP+ <=> 3-Hydroxy-3-methyl-2-oxobutanoic acid + NADPH + H+ (R04440, EC 1.1.1.86). Catalysed by ketol-acid reductoisomerase: ilvC.
* Alternative to steps 2-3: (S)-2-Acetolactate => (R)-2,3-Dihydroxy-3-methylbutanoate. (R)-2,3-Dihydroxy-3-methylbutanoate + NADP+ <=> (S)-2-Acetolactate + NADPH + H+ (R04439, EC 1.1.1.86). Catalysed by ketol-acid reductoisomerase: ilvC.
Step 4: (R)-2,3-Dihydroxy-3-methylbutanoate => 3-Methyl-2-oxobutanoic acid. (R)-2,3-Dihydroxy-3-methylbutanoate <=> 3-Methyl-2-oxobutanoic acid + H2O (R04441, EC 4.2.1.9). Catalysed by dihydroxy-acid dehydratase: ilvD (A357_030).
Step 5: 3-Methyl-2-oxobutanoic acid <=> L-Valine. L-Valine + 2-Oxoglutarate <=> 3-Methyl-2-oxobutanoic acid + L-Glutamate (R01214, EC 2.6.1.42). Catalysed by branched-chain amino acid aminotransferase: ilvE (A357_0203).
Step 6: New starting compound: 2-Oxobutanoate => (S)-2-Aceto-2-hydroxybutanoate. Pyruvate + 2-Oxobutanoate <=> (S)-2-Aceto-2-hydroxybutanoate + CO2 (R08648, EC 2.2.1.6). Catalysed by acetolactate synthase I/II/III large subunit: ilvI.
Step 7: (S)-2-Aceto-2-hydroxybutanoate <=> (R)-3-Hydroxy-3-methyl-2-oxopentanoate (R05069, EC 1.1.1.86). Catalysed by ketol-acid reductoisomerase: ilvC.
Step 8: (R)-3-Hydroxy-3-methyl-2-oxopentanoate => (R)-2,3-Dihydroxy-3-methylpentanoate. (R)-2,3-Dihydroxy-3-methylpentanoate + NADP+ <=> (R)-3-Hydroxy-3-methyl-2-oxopentanoate + NADPH + H+ (R05068, EC 1.1.1.86). Catalysed by ketol-acid reductoisomerase: ilvC.
Step 9: (R)-2,3-Dihydroxy-3-methylpentanoate => (S)-3-Methyl-2-oxopentanoic acid. (R)-2,3-Dihydroxy-3-methylpentanoate <=> (S)-3-Methyl-2-oxopentanoic acid + H2O (R05070, EC 4.2.1.9). Catalysed by dihydroxy-acid dehydratase: ilvD.
Step 10: (S)-3-Methyl-2-oxopentanoic acid <=> L-Isoleucine. L-Isoleucine + 2-Oxoglutarate <=> (S)-3-Methyl-2-oxopentanoic acid + L-Glutamate (R02199, EC 2.6.1.42). Catalysed by branched-chain amino acid aminotransferase: ilvE.

Lysine biosynthesis, succinyl-DAP pathway, aspartate => lysine (module M00016, partly present)
Step 1: L-Aspartate => 4-Phospho-L-aspartate. ATP + L-Aspartate <=> ADP + 4-Phospho-L-aspartate (R00480, EC 2.7.2.4). Catalysed by aspartate kinase: lysC (A357_0133).
Step 2: 4-Phospho-L-aspartate => L-Aspartate 4-semialdehyde. L-Aspartate 4-semialdehyde + Orthophosphate + NADP+ <=> 4-Phospho-L-aspartate + NADPH + H+ (R02291, EC 1.2.1.11). Catalysed by aspartate-semialdehyde dehydrogenase: asd (A357_0100).
Step 3: L-Aspartate 4-semialdehyde => (2S,4S)-4-Hydroxy-2,3,4,5-tetrahydrodipicolinate. L-Aspartate 4-semialdehyde + Pyruvate <=> (2S,4S)-4-Hydroxy-2,3,4,5-tetrahydrodipicolinate + H2O (R10147, EC 4.3.3.7). Catalysed by 4-hydroxy-tetrahydrodipicolinate synthase: dapA (A357_0127).
Step 4: (2S,4S)-4-Hydroxy-2,3,4,5-tetrahydrodipicolinate => 2,3,4,5-Tetrahydrodipicolinate. 2,3,4,5-Tetrahydrodipicolinate + NAD+ + H2O <=> (2S,4S)-4-Hydroxy-2,3,4,5-tetrahydrodipicolinate + NADH + H+ (R04198, EC 1.17.1.8). Catalysed by 4-hydroxy-tetrahydrodipicolinate reductase: dapB (A357_076). Alternatively: 2,3,4,5-Tetrahydrodipicolinate + NADP+ + H2O <=> (2S,4S)-4-Hydroxy-2,3,4,5-tetrahydrodipicolinate + NADPH + H+ (R04199, EC 1.17.1.8). Catalysed by 4-hydroxy-tetrahydrodipicolinate reductase: dapB.
Step 5: 2,3,4,5-Tetrahydrodipicolinate => N-Succinyl-2-L-amino-6-oxoheptanedioate. Succinyl-CoA + 2,3,4,5-Tetrahydrodipicolinate + H2O <=> CoA + N-Succinyl-2-L-amino-6-oxoheptanedioate (R04365, EC 2.3.1.117). Catalysed by 2,3,4,5-tetrahydropyridine-2,6-dicarboxylate N-succinyltransferase: dapD (A357_019).
Step 6: N-Succinyl-2-L-amino-6-oxoheptanedioate => N-Succinyl-LL-2,6-diaminoheptanedioate. Reaction R04475. No gene is listed for this step.
Step 7: N-Succinyl-LL-2,6-diaminoheptanedioate => LL-2,6-Diaminoheptanedioate. N-Succinyl-LL-2,6-diaminoheptanedioate + H2O <=> Succinate + LL-2,6-Diaminoheptanedioate (R02734, EC 3.5.1.18). Catalysed by succinyl-diaminopimelate desuccinylase: dapE (A357_018).
Step 8: LL-2,6-Diaminoheptanedioate <=> meso-2,6-Diaminoheptanedioate (R02735, EC 5.1.1.7). Catalysed by diaminopimelate epimerase: dapF (A357_0209).
Step 9: meso-2,6-Diaminoheptanedioate => L-Lysine. meso-2,6-Diaminoheptanedioate <=> L-Lysine + CO2 (R00451, EC 4.1.1.20). Catalysed by diaminopimelate decarboxylase: lysA (A357_0208).

Shikimate pathway, phosphoenolpyruvate + erythrose-4P => chorismate (module M00022, partly present)
Step 1: Phosphoenolpyruvate + D-Erythrose 4-phosphate => 2-Dehydro-3-deoxy-D-arabino-heptonate 7-phosphate. Phosphoenolpyruvate + D-Erythrose 4-phosphate + H2O <=> 2-Dehydro-3-deoxy-D-arabino-heptonate 7-phosphate + Orthophosphate (R01826, EC 2.5.1.54). Catalysed by 3-deoxy-7-phosphoheptulonate synthase: aroH (A357_0113).
Step 2: 2-Dehydro-3-deoxy-D-arabino-heptonate 7-phosphate => 3-Dehydroquinate. 2-Dehydro-3-deoxy-D-arabino-heptonate 7-phosphate <=> 3-Dehydroquinate + Orthophosphate (R03083, EC 4.2.3.4). Catalysed by 3-dehydroquinate synthase: aroB (A357_029).
Step 3: 3-Dehydroquinate => 3-Dehydroshikimate. 3-Dehydroquinate <=> 3-Dehydroshikimate + H2O (R03084, EC 4.2.1.10). Catalysed by 3-dehydroquinate dehydratase II: aroD (A357_012).
Step 4: 3-Dehydroshikimate => Shikimate. Reaction R02413. No gene is listed for this step.
Step 5: Shikimate => Shikimate 3-phosphate. Reaction R02412. No gene is listed for this step.
Step 6: Shikimate 3-phosphate => 5-O-(1-Carboxyvinyl)-3-phosphoshikimate. Phosphoenolpyruvate + Shikimate 3-phosphate <=> Orthophosphate + 5-O-(1-Carboxyvinyl)-3-phosphoshikimate (R03460, EC 2.5.1.19). Catalysed by 3-phosphoshikimate 1-carboxyvinyltransferase: aroA (A357_055).
Step 7: 5-O-(1-Carboxyvinyl)-3-phosphoshikimate => Chorismate. 5-O-(1-Carboxyvinyl)-3-phosphoshikimate <=> Chorismate + Orthophosphate (R01714, EC 4.2.3.5). Catalysed by chorismate synthase: aroC (A357_096).

Methionine biosynthesis, aspartate => homoserine => methionine (module M00017, partly present)
Step 1: L-Aspartate => 4-Phospho-L-aspartate. Reaction R00480 (lysC), as in step 1 of module M00016.
Step 2: 4-Phospho-L-aspartate => L-Aspartate 4-semialdehyde. Reaction R02291 (asd), as in step 2 of module M00016.
Step 3: L-Aspartate 4-semialdehyde => L-Homoserine. L-Homoserine + NAD+ <=> L-Aspartate 4-semialdehyde + NADH + H+ (R01773, EC 1.1.1.3). Catalysed by homoserine dehydrogenase: thrA (A357_0148). Alternatively: L-Homoserine + NADP+ <=> L-Aspartate 4-semialdehyde + NADPH + H+ (R01775, EC 1.1.1.3). Catalysed by homoserine dehydrogenase: thrA.
Step 4: L-Homoserine => O-Succinyl-L-homoserine. Reaction R01777. No gene is listed for this step.
Step 5: O-Succinyl-L-homoserine => L-Cystathionine. Reaction R03260. No gene is listed for this step.
Step 6: From the product of step 3: L-Homoserine => O-Phospho-L-homoserine. Reaction R01771. No gene is listed for this step.
Step 7: O-Phospho-L-homoserine => L-Cystathionine. Reaction R13363. No gene is listed for this step.
Step 8: L-Cystathionine => L-Homocysteine. Reaction R01286. No gene is listed for this step.
Step 9: L-Homocysteine => L-Methionine. 5-Methyltetrahydropteroyltri-L-glutamate + L-Homocysteine <=> Tetrahydropteroyltri-L-glutamate + L-Methionine (R04405, EC 2.1.1.14). Catalysed by 5-methyltetrahydropteroyltriglutamate--homocysteine methyltransferase: metE (A357_026).

Pentose phosphate pathway, non-oxidative phase, fructose-6P => ribose-5P (module M00007, partly present)
Step 1: D-Fructose 6-phosphate + D-Glyceraldehyde 3-phosphate <=> D-Erythrose 4-phosphate + D-Xylulose 5-phosphate (R01067, EC 2.2.1.1). Catalysed by transketolase: tktB (A357_013).
Step 2: D-Erythrose 4-phosphate + D-Fructose 6-phosphate <=> Sedoheptulose 7-phosphate + D-Glyceraldehyde 3-phosphate. Sedoheptulose 7-phosphate + D-Glyceraldehyde 3-phosphate <=> D-Erythrose 4-phosphate + D-Fructose 6-phosphate (R08575, EC 2.2.1.2). Catalysed by transaldolase: talA (A357_0138).
Step 3: Sedoheptulose 7-phosphate + D-Glyceraldehyde 3-phosphate <=> D-Ribose 5-phosphate + D-Xylulose 5-phosphate (R01641, EC 2.2.1.1). Catalysed by transketolase: tktB.
Step 4: D-Xylulose 5-phosphate <=> D-Ribulose 5-phosphate. D-Ribulose 5-phosphate <=> D-Xylulose 5-phosphate (R01529, EC 5.1.3.1). Catalysed by ribulose-phosphate 3-epimerase: rpe (A357_093).
Step 5: D-Ribulose 5-phosphate <=> D-Ribose 5-phosphate. Reaction R01056. No gene is listed for this step.

Isoleucine biosynthesis, pyruvate => 2-oxobutanoate (module M00535, partly present)
Step 1: Pyruvate => (R)-2-Methylmalate. Reaction R07399. No gene is listed for this step.
Step 2: (R)-2-Methylmalate => 2-Methylmaleate. (R)-2-Methylmalate <=> 2-Methylmaleate + H2O (R03896, EC 4.2.1.35). Catalysed by 3-isopropylmalate/(R)-2-methylmalate dehydratase large subunit: leuC (A357_097); 3-isopropylmalate/(R)-2-methylmalate dehydratase small subunit: leuD (A357_098).
Step 3: 2-Methylmaleate => D-erythro-3-Methylmalate. 2-Methylmaleate + H2O <=> D-erythro-3-Methylmalate (R03898, EC 4.2.1.35). Catalysed by 3-isopropylmalate/(R)-2-methylmalate dehydratase large subunit: leuC; 3-isopropylmalate/(R)-2-methylmalate dehydratase small subunit: leuD.
Step 4: D-erythro-3-Methylmalate => 2-Oxobutanoate. 2-Oxobutanoate + CO2 + NADH + H+ <=> D-erythro-3-Methylmalate + NAD+ (R00994, EC 1.1.1.85). Catalysed by 3-isopropylmalate dehydrogenase: leuB (A357_099).

Arginine biosynthesis, ornithine => arginine (module M00844, partly present)
Step 1: Carbamoyl phosphate + L-Ornithine => L-Citrulline. Carbamoyl phosphate + L-Ornithine <=> Orthophosphate + L-Citrulline (R01398, EC 2.1.3.3). Catalysed by ornithine carbamoyltransferase: argF (A357_011).
Step 2: L-Citrulline + L-Aspartate => N-(L-Arginino)succinate. ATP + L-Citrulline + L-Aspartate <=> AMP + Diphosphate + N-(L-Arginino)succinate (R01954, EC 6.3.4.5). Catalysed by argininosuccinate synthase: argG (A357_0124).
Step 3: N-(L-Arginino)succinate => L-Arginine + Fumarate. Reaction R01086. No gene is listed for this step.

Further reactions
* O-Phospho-L-homoserine => L-Threonine. O-Phospho-L-homoserine + H2O <=> L-Threonine + Orthophosphate (R01466, EC 4.2.3.1). Catalysed by threonine synthase: thrC (A357_0147).
* 3-Methyl-2-oxobutanoic acid => alpha-Isopropylmalate. alpha-Isopropylmalate + CoA <=> Acetyl-CoA + 3-Methyl-2-oxobutanoic acid + H2O (R01213, EC 2.3.3.13). Catalysed by 2-isopropylmalate synthase: leuA (A357_095).
* alpha-Isopropylmalate => (2R,3S)-3-Isopropylmalate. (2R,3S)-3-Isopropylmalate <=> alpha-Isopropylmalate (R10170, EC 4.2.1.33). Catalysed by 3-isopropylmalate/(R)-2-methylmalate dehydratase large subunit: leuC; 3-isopropylmalate/(R)-2-methylmalate dehydratase small subunit: leuD.
* (2R,3S)-3-Isopropylmalate => 4-Methyl-2-oxopentanoate. (2R,3S)-3-Isopropylmalate + NAD+ <=> 4-Methyl-2-oxopentanoate + CO2 + NADH + H+ (R10052, EC 1.1.1.85). Catalysed by 3-isopropylmalate dehydrogenase: leuB.
* Glycine <=> L-Serine. 5,10-Methylenetetrahydrofolate + Glycine + H2O <=> Tetrahydrofolate + L-Serine (R00945, EC 2.1.2.1). Catalysed by glycine hydroxymethyltransferase: glyA (A357_032).
* L-Leucine <=> 4-Methyl-2-oxopentanoate. L-Leucine + 2-Oxoglutarate <=> 4-Methyl-2-oxopentanoate + L-Glutamate (R01090, EC 2.6.1.42). Catalysed by branched-chain amino acid aminotransferase: ilvE.

Modules complete in this genome
* Leucine biosynthesis, 2-oxoisovalerate => 2-oxoisocaproate (M00432)
